iCN718 strain model 470.3354: Glyoxylate and dicarboxylate metabolism
Organism: Acinetobacter baumannii strain 470.3354
7 reactions and 9 genes.

- Isocitrate <=> Glyoxylate + Succinate in the cytosol. Isocitrate lyase (EC 4.1.3.1), encoded by ABAYE2783.
- Acetyl-CoA + Glyoxylate + H2O => CoA + H+ + L-Malate in the cytosol. Malate synthase (EC 2.3.3.9), encoded by ABAYE2053.
- Formate + NAD+ => CO2 + NADH in the cytosol. Formate dehydrogenase (EC 1.2.1.2), encoded by ABAYE0850.
- Glycolaldehyde + H2O + NAD+ => Glycolate C2H3O3 + 2 H+ + NADH in the cytosol. Glycolaldehyde dehydrogenase (EC 1.2.1.21), no gene assigned.
- 2-Phosphoglycolate + H2O => Glycolate C2H3O3 + Phosphate in the cytosol. Phosphoglycolate phosphatase (EC 3.1.3.18), encoded by ABAYE0081 or ABAYE2988 or ABAYE3373 or ABAYE3498 or ABAYE3835.
- NAD+ + L-tartrate <=> H+ + NADH + Oxaloglycolate C4H2O6 in the cytosol. Tartrate dehydrogenase (EC 1.1.1.93), encoded by ABAYE2964.
- NAD+ + Meso Tartaric acid C4H4O6 <=> H+ + NADH + Oxaloglycolate C4H2O6 in the cytosol. Tartrate dehydrogenase (EC 1.1.1.93), encoded by ABAYE2964.